Nitrogen metabolism in Sphingomonas sp.
Subsystem of Sphingomonas_sp__MAG_02__testmultiplegenomes_RAST_fbamodel_SEED_model (TheMEMOLab/SalmonMicrobialGenomeAtlas_SMGA), a genome-scale metabolic model of Sphingomonas sp.. It holds 5 reactions and 7 genes.
The model file names no subsystems; reactions are grouped by the subsystem or pathway that their identifiers have in BiGG, VMH, KEGG or MetaCyc, so a group may be only a fragment of its pathway.

reaction | equation | compartment | EC | gene rule | PMID
ammonium-hydroxide:NADP+ oxidoreductase | 3 NADH + 5 H+ + Nitrite → 2 H2O + 3 NAD + NH3 | cytosol_0 | 1.6.6.-, 1.7.1.15, 1.7.1.4 | (Sphingomonas_sp._MAG_02__testmultiplegenomes.RAST.CDS.625 or Sphingomonas_sp._MAG_02__testmultiplegenomes.RAST.CDS.1324) and Sphingomonas_sp._MAG_02__testmultiplegenomes.RAST.CDS.1040 and Sphingomonas_sp._MAG_02__testmultiplegenomes.RAST.CDS.626 | -
carbonate hydro lyase carbon dioxide forming | H+ + H2CO3 ⇌ H2O + CO2 | cytosol_0 | 4.2.1.1 | Sphingomonas_sp._MAG_02__testmultiplegenomes.RAST.CDS.2681 or Sphingomonas_sp._MAG_02__testmultiplegenomes.RAST.CDS.3177 | -
Nitrite reductase NADPH | 3 NADPH + 5 H+ + Nitrite → 2 H2O + 3 NADP + NH3 | cytosol_0 | 1.7.1.4 | Sphingomonas_sp._MAG_02__testmultiplegenomes.RAST.CDS.626 or (Sphingomonas_sp._MAG_02__testmultiplegenomes.RAST.CDS.625 or Sphingomonas_sp._MAG_02__testmultiplegenomes.RAST.CDS.1324) | -
Cyanate C-N-lyase | H+ + H2CO3 + Cyanate ⇌ CO2 + Carbamate | cytosol_0 | 4.2.1.104 | Sphingomonas_sp._MAG_02__testmultiplegenomes.RAST.CDS.1093 | -
carbamate hydro-lyase | 2 H+ + Carbamate → CO2 + NH3 | cytosol_0 | 3.5.1.110, 4.2.1.104 | unknown gene | -

Genes: Sphingomonas_sp._MAG_02__testmultiplegenomes.RAST.CDS.625, Sphingomonas_sp._MAG_02__testmultiplegenomes.RAST.CDS.1324, Sphingomonas_sp._MAG_02__testmultiplegenomes.RAST.CDS.1040, Sphingomonas_sp._MAG_02__testmultiplegenomes.RAST.CDS.626, Sphingomonas_sp._MAG_02__testmultiplegenomes.RAST.CDS.2681, Sphingomonas_sp._MAG_02__testmultiplegenomes.RAST.CDS.3177, Sphingomonas_sp._MAG_02__testmultiplegenomes.RAST.CDS.1093